Nucleotide interconversion in Enterococcus faecalis UAA904
Subsystem of AGORA2 Enterococcus faecalis UAA904, a genome-scale metabolic model of Enterococcus faecalis UAA904, version 2.01. It holds 70 reactions and 35 genes.

- 2,3-cyclic UMP(1-) + H2O -> 3-UMP(2-) + H+ in the cytosol. 2,3-Cyclic UMP 3-nucleotidohydrolase (EC 3.1.4.16), encoded by SCM_RS15355 or SCM_RS03865.
- 2,3-Cyclic CMP + H2O -> 3-cmp + H+ in the cytosol. 2,3-Cyclic CMP 3-nucleotidohydrolase (EC 3.1.4.16), encoded by SCM_RS15355 or SCM_RS03865.
- 2,3-Cyclic AMP + H2O -> 3-AMP(2-) + H+ in the cytosol. 2,3-Cyclic AMP 3-nucleotidohydrolase (EC 3.1.4.16), encoded by SCM_RS03865 or SCM_RS15355.
- 2,3-Cyclic GMP + H2O -> 3-GMP + H+ in the cytosol. 2,3-Cyclic GMP 3-nucleotidohydrolase (EC 3.1.4.16), encoded by SCM_RS15355 or SCM_RS03865.
- AMP + ATP <-> 2 ADP in the cytosol. Adenylate Kinase (EC 2.7.4.3), encoded by 1157373.3.237_17.peg.
- AMP + triphosphate(5-) <-> ADP + Diphosphate in the cytosol. adenylate kinase (Inorganic triphosphate) (EC 2.7.4.3), encoded by SCM_RS04455.
- AMP + GTP <-> ADP + GDP in the cytosol. Adentylate Kinase (GTP) (EC 2.7.4.10, 2.7.4.4), encoded by 1157373.3.237_17.peg.
- ATP -> 3,5-cyclic AMP(1-) + Diphosphate in the cytosol. Adenylate Cyclase (EC 4.6.1.1), encoded by SCM_RS14505 or SCM_RS14505.
- ADPribose + H2O -> AMP + 2 H+ + alpha-D-Ribose 5-phosphate in the cytosol. ADPribose Diphosphatase (EC 3.6.1.13), encoded by SCM_RS14620.
- H2O + adenosine 3,5-bismonophosphate(4-) -> AMP + phosphate in the cytosol. 3, 5-Bisphosphate Nucleotidase (EC 3.1.3.7, 3.1.3.97), no gene assigned.
- ATP + Cytidine -> ADP + CMP + H+ in the cytosol. ATPcytidine 5-Phosphotransferase (EC 2.7.1.213, 2.7.1.48), encoded by SCM_RS06475.
- Cytidine + GTP -> CMP + GDP + H+ in the cytosol. cytidine kinase (GTP) (EC 2.7.1.213, 2.7.1.48), encoded by SCM_RS06475.
- ATP + CMP <-> ADP + CDP in the cytosol. Cytidylate Kinase (CMP) (EC 2.7.4.14, 2.7.4.25), encoded by SCM_RS10640.
- AMP + CTP <-> ADP + CDP in the cytosol. adenylate kinase (CTP), encoded by 1157373.3.237_17.peg.
- ATP + CDP <-> ADP + CTP in the cytosol. Nucleoside-Diphosphate Kinase (ATP:CDP) (EC 2.7.4.6), encoded by SCM_RS07815.
- CTP + Reduced thioredoxin -> dCTP + H2O + Oxidized thioredoxin in the cytosol. ribonucleoside-triphosphate reductase (CTP) (EC 1.17.4.2), encoded by SCM_RS14885.
- AMP + dCTP <-> ADP + dCDP in the cytosol. adenylate kinase (dCTP), encoded by 1157373.3.237_17.peg.
- ATP + dCMP <-> ADP + dCDP in the cytosol. Cytidylate Kinase (dCMP) (EC 2.7.4.13, 2.7.4.14, 2.7.4.25), encoded by SCM_RS10640.
- ATP + dCDP <-> ADP + dCTP in the cytosol. Nucleoside-Diphosphate Kinase (ATP:dCDP) (EC 2.7.4.6), encoded by SCM_RS07815.
- CDP + Reduced thioredoxin -> dCDP + H2O + Oxidized thioredoxin in the cytosol. Ribonucleoside-Diphosphate Reductase (CDP) (EC 1.17.4.1), encoded by (SCM_RS05445 or SCM_RS10350) and SCM_RS05440 and SCM_RS05435.
- ATP + Deoxyuridine -> ADP + dUMP + H+ in the cytosol. Deoxyuridine Kinase (ATP:Deoxyuridine) (EC 2.7.1.145, 2.7.1.21), encoded by SCM_RS13970.
- dUMP + 5,10-Methylenetetrahydrofolate -> 7,8-Dihydrofolate + dTMP in the cytosol. Thymidylate Synthase (EC 2.1.1.45), encoded by 1157373.3.1467_20.peg.
- ATP + dTMP -> ADP + dTDP in the cytosol. DTMP Kinase (EC 2.7.4.12, 2.7.4.13, 2.7.4.9), encoded by SCM_RS14935.
- AMP + dTTP <-> ADP + dTDP in the cytosol. adenylate kinase (dTTP), encoded by 1157373.3.237_17.peg.
- ATP + dTDP <-> ADP + dTTP in the cytosol. Nucleoside-Diphosphate Kinase (ATP:dTDP) (EC 2.7.4.6), encoded by SCM_RS07815.
- Deoxyuridine + phosphate <-> 2-Deoxy-D-ribose 1-phosphate + uracil in the cytosol. Deoxyuridine Phosphorylase (EC 2.4.2.1, 2.4.2.2, 2.4.2.3, 2.4.2.4), encoded by (SCM_RS04270 or SCM_RS04265) or SCM_RS04215.
- H2O + Inosine -> Hypoxanthine + D-ribose in the cytosol. Inosine hydrolase (EC 3.2.2.8), encoded by SCM_RS12205.
- H2O + Hypoxanthine + NAD+ -> H+ + NADH + Xanthine in the cytosol. hypoxanthine dehydrogenase (EC 1.17.1.4), encoded by SCM_RS14040 or SCM_RS14040.
- phosphate + xanthosine <-> alpha-D-Ribose 1-phosphate + Xanthine in the cytosol. Purine-Nucleoside Phosphorylase (Xanthosine) (EC 2.4.2.-, 2.4.2.1), encoded by SCM_RS04270 or SCM_RS04265.
- Adenosine + phosphate <-> Adenine + alpha-D-Ribose 1-phosphate in the cytosol. Purine-Nucleoside Phosphorylase (Adenosine) (EC 2.4.2.1), encoded by SCM_RS04265 or SCM_RS04270.
- Adenine + H2O + H+ -> Hypoxanthine + Ammonium in the cytosol. adenine deaminase (EC 3.5.4.2), encoded by SCM_RS09385.
- ATP + GDP <-> ADP + GTP in the cytosol. Nucleoside-Diphosphate Kinase (ATP:GDP) (EC 2.7.4.6), encoded by SCM_RS07815.
- ATP + UDP <-> ADP + UTP in the cytosol. Nucleoside-Diphosphate Kinase (ATP:UDP) (EC 2.7.4.6), encoded by 1157373.3.886_16.peg.
- ATP + Ammonium + UTP -> ADP + CTP + 2 H+ + phosphate in the cytosol. CTP Synthase (NH3) (EC 6.3.4.2), encoded by SCM_RS09020.
- Cytidine + UTP -> CMP + H+ + UDP in the cytosol. UTPcytidine 5-phosphotransferase (EC 2.7.1.48), encoded by SCM_RS06475.
- Reduced thioredoxin + UTP -> dUTP + H2O + Oxidized thioredoxin in the cytosol. ribonucleoside-triphosphate reductase (UTP) (EC 1.17.4.2), encoded by SCM_RS14885.
- AMP + dUTP <-> ADP + dUDP in the cytosol. adenylate kinase (dUTP), encoded by 1157373.3.237_17.peg.
- ATP + dUDP <-> ADP + dUTP in the cytosol. Nucleoside-Diphosphate Kinase (ATP:dUDP) (EC 2.7.4.6), encoded by SCM_RS07815.
- AMP + UTP <-> ADP + UDP in the cytosol. Uridine triphosphate:AMP phosphotransferase (EC 2.7.4.10), encoded by 1157373.3.237_17.peg.
- AMP + H2O -> Adenosine + phosphate in the cytosol. 5-Nucleotidase (AMP) (EC 3.1.3.5), encoded by SCM_RS03865.
- ADP + Reduced thioredoxin -> dADP + H2O + Oxidized thioredoxin in the cytosol. Ribonucleoside-Diphosphate Reductase (ADP) (EC 1.17.4.1), encoded by SCM_RS05435 and (SCM_RS05445 or SCM_RS10350) and SCM_RS05440.
- AMP + dATP <-> ADP + dADP in the cytosol. adenylate kinase (dATP), encoded by 1157373.3.237_17.peg.
- dATP + GMP <-> dADP + GDP in the cytosol. guanylate kinase (GMPdATP) (EC 2.7.4.8), encoded by SCM_RS16310 or SCM_RS14160.
- ATP + dADP <-> ADP + dATP in the cytosol. Nucleoside-Diphosphate Kinase (ATP:dADP) (EC 2.7.4.6), encoded by SCM_RS07815.
- ATP + dAMP(2-) <-> ADP + dADP in the cytosol. ATP:AMP Phosphotransferase Ec:2.7.4.11, encoded by SCM_RS04455.
- GDP + Reduced thioredoxin -> dGDP + H2O + Oxidized thioredoxin in the cytosol. Ribonucleoside-Diphosphate Reductase (GDP) (EC 1.17.4.1), encoded by SCM_RS05440 and (SCM_RS10350 or SCM_RS05445) and SCM_RS05435.
- AMP + dGTP <-> ADP + dGDP in the cytosol. adenylate kinase (dGTP), encoded by 1157373.3.237_17.peg.
- ATP + dGMP <-> ADP + dGDP in the cytosol. Deoxyguanylate Kinase (dGMP:ATP) (EC 2.7.4.12, 2.7.4.13, 2.7.4.8), encoded by SCM_RS16310 or SCM_RS14160.
- ATP + dGDP <-> ADP + dGTP in the cytosol. Nucleoside-Diphosphate Kinase (ATP:dGDP) (EC 2.7.4.6), encoded by SCM_RS07815.
- Reduced thioredoxin + UDP -> dUDP + H2O + Oxidized thioredoxin in the cytosol. Ribonucleoside-Diphosphate Reductase (UDP) (EC 1.17.4.1), encoded by (SCM_RS10350 or SCM_RS05445) and SCM_RS05440 and SCM_RS05435.
- ATP + Reduced thioredoxin -> dATP + H2O + Oxidized thioredoxin in the cytosol. ribonucleoside-triphosphate reductase (ATP) (EC 1.17.4.2), encoded by SCM_RS14885.
- GTP + Reduced thioredoxin -> dGTP + H2O + Oxidized thioredoxin in the cytosol. ribonucleoside-triphosphate reductase (GTP) (EC 1.17.4.2), encoded by SCM_RS14885.
- ATP + Thymidine -> ADP + dTMP + H+ in the cytosol. Thymidine Kinase (ATP:Thymidine) (EC 2.7.1.145, 2.7.1.21), encoded by SCM_RS13970.
- ATP + UMP -> ADP + UDP in the cytosol. uridylate kinase (UMP) (EC 2.7.4.22), encoded by 1157373.3.1983_15.peg.
- L-aspartate + GTP + IMP -> N6-(1,2-Dicarboxyethyl)-AMP + GDP + 2 H+ + phosphate in the cytosol. Adenylosuccinate Synthase (EC 6.3.4.4), encoded by 1157373.3.78.peg.
- Cytidine + ITP(3-) -> CMP + H+ + IDP(3-) in the cytosol. ITPcytidine 5-phosphotransferase (EC 2.7.4.14), encoded by SCM_RS10640.
- ATP + IDP(3-) <-> ADP + ITP(3-) in the cytosol. Nucleoside-Diphosphate Kinase (ATP:IDP) (EC 2.7.4.6), encoded by SCM_RS07815.
- 2-deoxyadenosine + H2O + H+ -> Deoxyinosine + Ammonium in the cytosol. Deoxyadenosine Deaminase (EC 3.5.4.4), encoded by SCM_RS04205.
- ATP + 2-deoxyadenosine -> ADP + dAMP(2-) + H+ in the cytosol. Deoxyadenosine Kinase (EC 2.7.1.145, 2.7.1.74, 2.7.1.76), encoded by SCM_RS06125 and SCM_RS06125.
- dAMP(2-) + H2O -> 2-deoxyadenosine + phosphate in the cytosol. 5-Nucleotidase (dAMP) (EC 3.1.3.5, 3.1.3.89), encoded by SCM_RS03865.
- ATP + GMP <-> ADP + GDP in the cytosol. Guanylate Kinase (GMP:ATP) (EC 2.7.4.8), encoded by SCM_RS16310 or SCM_RS14160.
- GMP + 2 H+ + NADPH -> IMP + NADP+ + Ammonium in the cytosol. GMP Reductase (EC 1.7.1.7), encoded by 1157373.3.2012.peg.
- H2O + IMP + NAD+ -> H+ + NADH + Xanthosine 5-phosphate in the cytosol. IMP Dehydrogenase (EC 1.1.1.205), encoded by 1157373.3.1764_19.peg or 1157373.3.182_19.peg.
- ATP + L-glutamine + H2O + Xanthosine 5-phosphate -> AMP + L-glutamate + GMP + 2 H+ + Diphosphate in the cytosol. GMP Synthase (EC 6.3.5.2), encoded by 1157373.3.4_17.peg.
- GMP + H2O -> Guanosine + phosphate in the cytosol. 5-Nucleotidase (GMP) (EC 3.1.3.5), encoded by SCM_RS03865.
- Guanosine + H2O -> Guanine + D-ribose in the cytosol. Guanosine ribohydrolase (EC 3.2.2.1), encoded by SCM_RS12205.
- H2O + Xanthosine 5-phosphate -> phosphate + xanthosine in the cytosol. 5-Nucleotidase (XMP) (EC 3.1.3.5), encoded by SCM_RS03865.
- H2O + xanthosine -> D-ribose + Xanthine in the cytosol. Xanthosine hydrolase (EC 3.2.2.8), encoded by SCM_RS12205.
- dGMP + H2O -> Deoxyguanosine + phosphate in the cytosol. 5-Nucleotidase (dGMP) (EC 3.1.3.5, 3.1.3.89), encoded by SCM_RS03865.
- ATP + Deoxyguanosine -> ADP + dGMP + H+ in the cytosol. ATP:Deoxyguanosine 5-Phosphotransferase (EC 2.7.1.113), encoded by SCM_RS06125 and SCM_RS06125.